2016_01_12_model (marichards/methanococcus): Peptidoglycan Biosynthesis
Organism: an organism or community that the file does not name
6 reactions and 4 genes.

1. Acetyl-CoA:D-glucosamine-1-phosphate N-acetyltransferase, EC 2.3.1.157, 2.3.1.4
   D-Glucosamine1-phosphate + Acetyl-CoA -> H+ + N-Acetyl-D-glucosamine1-phosphate + CoA  (cytosol)
   Genes: mmp1076 and mmp1076

2. UTP:N-acetyl-alpha-D-glucosamine-1-phosphate uridylyltransferase, EC 2.7.7.23
   N-Acetyl-D-glucosamine1-phosphate + UTP <-> PPi + UDP-N-acetylglucosamine  (cytosol)
   Genes: mmp1076 and mmp1076

3. UDP-N-acetylglucosamine-N-acetylmuramyl-(pentapeptide)pyrophosphoryl-undecaprenol N-acetylglucosamine transferase, EC 2.4.1.227
   UDP-N-acetylglucosamine + Undecaprenyl-diphospho-N-acetylmuramoyl-L-alanyl-D-glutamyl-meso-2-6-diaminopimeloyl-D-alanyl-D-alanine -> UDP + Undecaprenyl-diphospho-N-acetylmuramoyl--N-acetylglucosamine-L-ala-D-glu-meso-2-6-diaminopimeloyl-D-ala-D-ala  (cytosol)
   Genes: mmp0403

4. Undecaprenyl-diphospho-N-acetylmuramoyl-(N-acetylglucosamine)-, EC 6.3.1.2
   ATP + NH3 + Undecaprenyl-diphospho-N-acetylmuramoyl--N-acetylglucosamine-L-ala-D-glu-meso-2-6-diaminopimeloyl-D-ala-D-ala -> H+ + Phosphate + ADP + Undecaprenyl-diphospho-N-acetylmuramoyl-(N-acetylglucosamine)-L-alanyl-D-glutaminyl-meso-2,6-diaminopimeloyl-D-alanyl-D-alanine  (cytosol)
   Genes: mmp1206

5. Undecaprenyl-diphospho-N-acetylmuramoyl-(N-acetylglucosamine)-, EC 6.3.1.2
   ATP + NH3 + Undecaprenyl-diphospho-N-acetylmuramoyl-(N-acetylglucosamine)-L-alanyl-gamma-D-glutamyl-L-lysyl-D-alanyl-D-alanine -> H+ + Phosphate + ADP + Undecaprenyl-diphospho-N-acetylmuramoyl-(N-acetylglucosamine)-L-alanyl-D-isoglutaminyl-L-lysyl-D-alanyl-D-alanine  (cytosol)
   Genes: mmp1206

6. UDPMurAc(oyl-L-Ala-D-gamma-Glu-L-Lys-D-Ala-D-Ala):undecaprenyl-, EC 2.7.8.13
   Undecaprenylphosphate + UDP-N-acetylmuramoyl-L-alanyl-D-glutamyl-6-carboxy-L-lysyl-D-alanyl- D-alanine -> UMP + Undecaprenyl-diphospho-N-acetylmuramoyl-L-alanyl-D-glutamyl-meso-2-6-diaminopimeloyl-D-alanyl-D-alanine  (cytosol)
   Genes: mmp1423

Genes: mmp1076, mmp1206, mmp0403, mmp1423